One subsystem of Phenylobacterium-zucineum (paromita98/RECONSTRUCTION-OF-GENOME-SCALE-METABOLIC-MODEL), a genome-scale metabolic model of Phenylobacterium zucineum: 8 reactions and 1 gene.

reaction | equation | compartment | EC | gene rule | PMID
Acetoin:NAD+ oxidoreductase | NAD + ACTN ⇌ H+ + NADH + DTYL | cytosol | 1.1.1.304 | - | -
pyruvate:pyruvate acetaldehydetransferase (decarboxylating) | 2 Pyruvate + H+ → CO2 + ALCTT | cytosol | 2.2.1.6, 4.1.3.18 | NC_011144_1_967268_965556 | -
2-Acetolactate pyruvate-lyase (carboxylating) | ALCTT + TPP ⇌ Pyruvate + 2-Hydroxyethyl-ThPP | cytosol | 2.2.1.6, 4.1.3.18 | NC_011144_1_967268_965556 | -
pyruvate:thiamin diphosphate acetaldehydetransferase (decarboxylating) | Pyruvate + H+ + TPP → CO2 + 2-Hydroxyethyl-ThPP | cytosol | 2.2.1.6, 4.1.3.18 | NC_011144_1_967268_965556 | -
(S)-2-Aceto-2-hydroxybutanoate pyruvate-lyase (carboxylating) | 2-Hydroxyethyl-ThPP + 2-Oxobutyrate ⇌ TPP + 2-Aceto-2-hydroxybutanoate | cytosol | 2.2.1.6, 4.1.3.18 | NC_011144_1_967268_965556 | -
(S)-2-Acetolactate pyruvate-lyase (carboxylating) | TPP + (2S)-2-hydroxy-2-methyl-3-oxobutanoate ⇌ Pyruvate + 2-Hydroxyethyl-ThPP | cytosol | 2.2.1.6, 4.1.3.18 | NC_011144_1_967268_965556 | -
pyruvate:2-oxobutanoate acetaldehydetransferase (decarboxylating) | Pyruvate + H+ + 2-Oxobutyrate → CO2 + 2-Aceto-2-hydroxybutanoate | cytosol | 2.2.1.6, 4.1.3.18 | NC_011144_1_967268_965556 | -
pyruvate:pyruvate acetaldehydetransferase (decarboxylating) | 2 Pyruvate + H+ → CO2 + (2S)-2-hydroxy-2-methyl-3-oxobutanoate | cytosol | 2.2.1.6, 4.1.3.18 | NC_011144_1_967268_965556 | -

Subsystem: pyruvate fermentation to (S)-acetoin